One subsystem of AGORA2 Citrobacter sp A1, a genome-scale metabolic model of Citrobacter sp A1, version 2.01: 13 reactions and 13 genes.

reaction | equation | compartment | EC | gene rule | PMID
3,4-Dihydroxy-2-butanone-4-phosphate synthase | D-ribulose 5-phosphate(2-) => 3,4-dihydroxy-2-butanone 4-phosphate + Formate + H+ | cytosol | 4.1.99.12 | WYG_RS17315 and WYG_RS11480 | -
riboflavin synthase | 4-(1-D-Ribitylamino)-5-aminouracil + 3,4-dihydroxy-2-butanone 4-phosphate => 6,7-Dimethyl-8-(1-D-ribityl)lumazine + 2 H2O + phosphate | cytosol | 2.5.1.9 | WYG_RS18530 | -
riboflavin synthase | 2 6,7-Dimethyl-8-(1-D-ribityl)lumazine => 4-(1-D-Ribitylamino)-5-aminouracil + Riboflavin | cytosol | 2.5.1.9 | WYG_RS04780 | -
Riboflavin Kinase | ATP + Riboflavin => ADP + FMN + H+ | cytosol | 2.7.1.26 | WYG_RS13170 and WYG_RS13170 | -
FMN Adenylyltransferase | ATP + FMN + H+ => FAD + Diphosphate | cytosol | 2.7.7.2 | WYG_RS13170 and WYG_RS13170 | -
FMN reductase | FMN + H+ + NADH => Reduced FMN + NAD+ | cytosol | 1.5.1.29 | WYG_RS20975 | -
Ferroxidase | 4 Fe2+ + 4 H+ + O2 => 4 Fe3+ + 2 H2O | cytosol | 1.16.3.1 | WYG_RS21495 | -
GTP cyclohydrolase II | GTP + 3 H2O => 2,5-Diamino-6-hydroxy-4-(5-phosphoribosylamino)-pyrimidine + Formate + 2 H+ + Diphosphate | cytosol | 3.5.4.25 | WYG_RS11480 | -
diaminohydroxyphosphoribosylaminopyrimidine deaminase | 2,5-Diamino-6-hydroxy-4-(5-phosphoribosylamino)-pyrimidine + H2O + H+ => 5-Amino-6-(5-phosphoribosylamino)uracil + Ammonium | cytosol | 3.5.4.26 | WYG_RS18525 and WYG_RS18525 | -
5-amino-6-(5-phosphoribosylamino)uracil reductase | 5-Amino-6-(5-phosphoribosylamino)uracil + H+ + NADPH => 5-Amino-6-(5-phosphoribitylamino)uracil + NADP+ | cytosol | 1.1.1.193 | WYG_RS18525 | -
pyrimidine phosphatase | 5-Amino-6-(5-phosphoribitylamino)uracil + H2O => 4-(1-D-Ribitylamino)-5-aminouracil + phosphate | cytosol | 3.1.3.- | - | -
GTP diphosphokinase | ATP + GTP => AMP + Guanosine 3-diphosphate 5-triphosphate + H+ | cytosol | 2.7.6.5 | WYG_RS09895 or WYG_RS14270 | -
5-Nucleotidase (dTMP) | H2O + NMN => phosphate + N-Ribosylnicotinamide | cytosol | 3.1.3.35, 3.1.3.5, 3.1.3.89 | (WYG_RS08175 or WYG_RS04095) or WYG_RS03435 | -

Subsystem: Vitamin B2 metabolism